One subsystem of RECON1 (escher/escher.github.io), a genome-scale metabolic model of Homo sapiens: 7 reactions and 16 genes.
The model file names no subsystems; reactions are grouped by the subsystem or pathway that their identifiers have in BiGG, VMH, KEGG or MetaCyc, so a group may be only a fragment of its pathway.

1. 2-Hydroxybutyrate:NAD+ oxidoreductase, EC 1.1.1.27
   NAD+ + 2-Hydroxybutyrate <=> 2-Oxobutanoate + h(c) + NADH  (cytosol)
   Genes: (LDHA and LDHB) or LDHB or LDHA or UEVLD or LDHC or LDHC or LDHAL6A or LDHAL6B

2. 3-hydroxypropionate dehydrogenase, EC 1.1.1.59
   3-Hydroxypropanoate + NAD+ <=> NADH + h(c) + Malonate semialdehyde  (cytosol)

3. Acetoacetyl-CoA:acetate CoA-transferase, EC 6.2.1.16
   ATP + CoA + Acetoacetate <=> Diphosphate + Acetoacetyl-CoA + AMP  (cytosol)
   Genes: AACS

4. acetyl-CoA synthase (propionate), EC 6.2.1.17
   ATP + Propionate (n-C3:0) + CoA => Diphosphate + AMP + Propanoyl-CoA  (cytosol)
   Genes: ACSS2 or ACSS2 or AACS

5. Acetoacetate decarboxylation (irreversible), mitochondrial, EC 4.1.1.4
   H+ + Acetoacetate => Acetone + CO2  (mitochondrion)

6. methylmalonate-semialdehyde dehydrogenase (malonic semialdehyde), mitochondrial, EC 1.2.1, 1.2.1.18, 1.2.1.27
   Malonate semialdehyde + NAD+ + CoA => Acetyl-CoA + NADH + CO2  (mitochondrion)
   Genes: ALDH6A1

7. Propanoyl-CoA:FAD 2,3-oxidoreductase, mitochondrial, EC 1.3.8.7
   Propanoyl-CoA + FAD => Propenoyl-CoA + FADH2  (mitochondrion)
   Genes: ACADSB or ACADM or ACADS or ACAD8 or ACAD9 or ACAD10 or ACAD11

Subsystem: Propanoate metabolism